One subsystem of MAGs_co_12129 (ParkinsonLab/ChickenGIT_modeling), a genome-scale metabolic model of an organism or community that the file does not name: 3 reactions and 1 gene.

reaction | equation | compartment | EC | gene rule | PMID
L-Glutamate:ammonia ligase (ADP-forming) | ATP + NH3 + L-Glutamate → ADP + Phosphate + H+ + L-Glutamine | cytosol | 6.3.1.2 | MAGs_co_12129_fna4_94843_96852 | -
glutamine synthetase, putative | ATP + NH3 + Undecaprenyl-diphospho-N-acetylmuramoyl-(N-acetylglucosamine)-L-alanyl-D-glutamyl-L-lysyl-D-alanyl-D-alanine → ADP + Phosphate + H+ + Undecaprenyl-diphospho-N-acetylmuramoyl-(N-acetylglucosamine)-L-alanyl-D-glutaminyl-L-lysyl-D-alanyl-D-alanine | cytosol | 6.3.1.2 | MAGs_co_12129_fna4_94843_96852 | -
glutamine synthetase, putative | ATP + NH3 + Undecaprenyl-diphospho-N-acetylmuramoyl--N-acetylglucosamine-L-ala-D-glu-meso-2-6-diaminopimeloyl-D-ala-D-ala → ADP + Phosphate + H+ + Undecaprenyl-diphospho-N-acetylmuramoyl-(N-acetylglucosamine)-L-alanyl-D-glutaminyl-meso-2,6-diaminopimeloyl-D-alanyl-D-alanine | cytosol | 6.3.1.2 | MAGs_co_12129_fna4_94843_96852 | -

Subsystem: L-glutamine biosynthesis I